Aminobenzoate degradation in Micavibrio aeruginosavorus EPB
Subsystem of Path2Models BMID000000142086, a genome-scale metabolic model of Micavibrio aeruginosavorus EPB. It holds 1 reaction and 1 gene.
The model assigns no subsystems; reactions are grouped by the KEGG pathway of their KEGG reaction, so a group may be only a fragment of its pathway. Arrows are two-way because the pipeline did not curate directions.

1. (S)-3-Hydroxybutanoyl-CoA hydro-lyase, EC 4.2.1.-, 4.2.1.116, 4.2.1.17, 4.2.1.55
   H2O + crotonoyl-CoA(4-) <=> (S)-3-hydroxybutanoyl-CoA(4-)  (intracellular)
   Genes: A11S_941
   KEGG R03026